JCP8151B.KEGGprot (emmamglass/reconstructor): Inositol phosphate metabolism
Organism: an organism or community that the file does not name
4 reactions and 1 gene.
The model file names no subsystems; reactions are grouped by the subsystem or pathway that their identifiers have in BiGG, VMH, KEGG or MetaCyc, so a group may be only a fragment of its pathway.
Gene identifiers with a prefix, such as gvg:HMPREF0421_20796, appear to be sequence matches in KEGG and can belong to other species.

1. 1D-myo-Inositol 4-phosphate phosphohydrolase (rxn28169_c), EC 3.1.3.25
   Inositol 4-phosphate + H2O → Phosphate + L-Inositol  (cytosol)
   Genes: gvg:HMPREF0421_20796

2. CDPdiacylglycerol:myo-inositol 3-phosphatidyltransferase (rxn06046_c), EC 2.7.8.11
   L-Inositol + CDP-diacylglycerol ⇌ 1-Phosphatidyl-myo-inositol + CMP + H+  (cytosol)

3. 1-Phosphatidyl-D-myo-inositol inositolphosphohydrolase (rxn06362_c), EC 3.1.4.3, 4.6.1.13
   1-Phosphatidyl-myo-inositol + H2O ⇌ H+ + Inositol 1-phosphate + 1,2-Diacyl-sn-glycerol  (cytosol)

4. 1D-myo-Inositol 1-phosphate phosphohydrolase (rxn30897_c), EC 3.1.3.25
   Inositol 1-phosphate + H2O → L-Inositol + Phosphate  (cytosol)
   Genes: gvg:HMPREF0421_20796